AGORA2 Streptococcus mutans AC4446: Lysine metabolism
Organism: Streptococcus mutans AC4446
11 reactions and 10 genes.

reaction | equation | compartment | EC | gene rule | PMID
ACCOALYS2: Lysine biosynthesis AAA pathway 2/AcetylCoA to Lysine | N2-Acetyl-L-aminoadipyl-delta-phosphate + NADPH => N2-Acetyl-L-aminoadipate semialdehyde + NADP+ + phosphate | cytosol | - | D819_RS05360 or WP_002277970.1 | -
ACEDIPIT: Acetyl-L,L-diaminopimelate aminotransferase | 2-Oxoglutarate + N6-Acetyl-LL-2,6-diaminoheptanedioate <=> N Acetyl L 2 amino 6 oxopimelate + L-glutamate | cytosol | 2.6.1.- | D819_RS09550 | -
SACCRPOR: N6-(L-1,3-Dicarboxypropyl)-L-lysine:NAD+ oxidoreductase | H2O + NAD+ + L-saccharopinate(1-) <=> L-allysine + L-glutamate + H+ + NADH | cytosol | - | I6L88_RS03120 | -
CELYSOR: N2-(D-1-carboxylethyl)-L-lysine:NADP+ oxidoreductase (L-lysine-forming) | H2O + Lysopine + NADP+ <=> H+ + L-lysine + NADPH + Pyruvate | cytosol | - | D819_RS01735 or WP_002263447.1 | -
DHDPS: dihydrodipicolinate synthase | L-Aspartate 4-semialdehyde + Pyruvate => 2,3-Dihydrodipicolinate + 2 H2O + H+ | cytosol | 4.3.3.7 | - | -
DHDPRy: dihydrodipicolinate reductase (NADPH) | 2,3-Dihydrodipicolinate + H+ + NADPH => NADP+ + 2,3,4,5-Tetrahydrodipicolinate | cytosol | 1.3.1.26 | WP_002277616.1 | -
L2A6OD2s: 2,3,4,5-Tetrahydrodipicolinate conversion to L-2-Amino-6-oxopimelate (spontaneous) | H2O + H+ + 2,3,4,5-Tetrahydrodipicolinate => L-2-Amino-6-oxopimelate | cytosol | - | - | -
L2A6ODs: L-2-Amino-6-oxopimelate conversion to 2,3,4,5-Tetrahydrodipicolinate (spontaneous) | L-2-Amino-6-oxopimelate => H2O + H+ + 2,3,4,5-Tetrahydrodipicolinate | cytosol | - | - | -
THDPOR: 2,3,4,5-Tetrahydrodipicolinate:NAD+ oxidoreductase | NAD+ + 2,3,4,5-Tetrahydrodipicolinate <=> 2,3-Dihydrodipicolinate + H+ + NADH | cytosol | - | WP_002277616.1 | -
DAPDAi: N-acetyl-L,L-diaminopimelate deacetylase irreversible | H2O + N6-Acetyl-LL-2,6-diaminoheptanedioate => LL-2,6-Diaminoheptanedioate + Acetate | cytosol | - | D819_RS08350 | -
DAPDC: diaminopimelate decarboxylase | meso-2,6-Diaminoheptanedioate + H+ => CO2 + L-lysine | cytosol | 4.1.1.20 | WP_002262554.1 or D819_RS00530 | -

Genes: D819_RS05360, WP_002277970.1, D819_RS09550, D819_RS01735, WP_002263447.1, D819_RS08350, WP_002262554.1, D819_RS00530, WP_002277616.1, I6L88_RS03120